A. rectalis ATCC 33656 (complicatedZ/CGP): Fatty acid biosynthesis
Organism: an organism or community that the file does not name
31 reactions and 13 genes.
The model file names no subsystems; reactions are grouped by the subsystem or pathway that their identifiers have in BiGG, VMH, KEGG or MetaCyc, so a group may be only a fragment of its pathway.

- (R)-3-Hydroxyoctanoyl-[acyl-carrier protein] <-> H2O + (2E)-Octenoyl-[acp] in the cytosol. (3R)-3-Hydroxybutanoyl-[acyl-carrier-protein] hydro-lyase (EC 2.3.1.85, 2.3.1.86, 4.2.1.58), encoded by AMLOPFJK_02949.
- NADH + H+ + (2E)-Octenoyl-[acp] -> NAD + Octanoyl-ACP in the cytosol. Octanoyl-[acyl-carrier protein]:malonyl-CoA C-acyltransferase(decarboxylating, oxoacyl- and enoyl-reducing) (EC 1.3.1.9, 2.3.1.86), encoded by AMLOPFJK_02953.
- Octanoyl-ACP + Malonyl-acyl-carrierprotein- -> CO2 + 3-oxodecanoyl-acp + ACP in the cytosol. Octanoyl-[acyl-carrier protein]:malonyl-[acyl-carrier-protein] C-acyltransferase (decarboxylating) (EC 2.3.1.179, 2.3.1.180, 2.3.1.41), encoded by AMLOPFJK_02950.
- NADP + (R)-3-Hydroxydecanoyl-[acyl-carrier protein] <-> NADPH + H+ + 3-oxodecanoyl-acp in the cytosol. (3R)-3-Hydroxydecanoyl-[acyl-carrier-protein]:NADP+ oxidoreductase (EC 1.1.1.100, 2.3.1.85, 2.3.1.86), encoded by AMLOPFJK_02951.
- H+ + Malonyl-CoA + ACP <-> CoA + Malonyl-acyl-carrierprotein- in the cytosol. Malonyl-CoA:[acyl-carrier-protein] S-malonyltransferase (EC 2.3.1.39, 2.3.1.85, 2.3.1.86), encoded by AMLOPFJK_00959 or AMLOPFJK_02954 or AMLOPFJK_01398 or AMLOPFJK_02952.
- Butyryl-ACP + Malonyl-acyl-carrierprotein- -> CO2 + 3-Oxohexanoyl-[acp] + ACP in the cytosol. butyryl-[acyl-carrier protein]:malonyl-[acyl-carrier-protein] C-acyltransferase (decarboxylating) (EC 2.3.1.179, 2.3.1.180, 2.3.1.41), encoded by AMLOPFJK_02950.
- NADP + D-3-Hydroxyhexanoyl-[acp] <-> NADPH + 3-Oxohexanoyl-[acp] in the cytosol. (3R)-3-Hydroxyhexanoyl-[acyl-carrier-protein]:NADP+ oxidoreductase (EC 1.1.1.100, 2.3.1.85, 2.3.1.86), encoded by AMLOPFJK_02951.
- Acetyl-CoA + ACP <-> CoA + Acetyl-ACP in the cytosol. acetyl-CoA:[acyl-carrier-protein] S-acetyltransferase (EC 2.3.1.179, 2.3.1.180, 2.3.1.38), encoded by AMLOPFJK_00959 or AMLOPFJK_02954 or AMLOPFJK_01398.
- Malonyl-acyl-carrierprotein- + Acetyl-ACP -> CO2 + Acetoacetyl-ACP + ACP in the cytosol. Acyl-[acyl-carrier-protein]:malonyl-[acyl-carrier-protein] C-acyltransferase (decarboxylating) (EC 2.3.1.179, 2.3.1.180, 2.3.1.41), encoded by AMLOPFJK_02950.
- NADP + (R)-3-Hydroxybutanoyl-[acyl-carrier protein] <-> NADPH + Acetoacetyl-ACP in the cytosol. (3R)-3-Hydroxybutanoyl-[acyl-carrier protein]:NADP+ oxidoreductase (EC 1.1.1.100, 2.3.1.85, 2.3.1.86), encoded by AMLOPFJK_02951.
- H+ + Hexanoyl-ACP + Malonyl-acyl-carrierprotein- -> CO2 + 3-oxooctanoyl-acp + ACP in the cytosol. hexanoyl-[acyl-carrier protein]:malonyl-[acyl-carrier-protein] C-acyltransferase (decarboxylating) (EC 2.3.1.179, 2.3.1.180, 2.3.1.41), encoded by AMLOPFJK_02950.
- NADP + (R)-3-Hydroxyoctanoyl-[acyl-carrier protein] <-> NADPH + H+ + 3-oxooctanoyl-acp in the cytosol. (3R)-3-Hydroxyoctanoyl-[acyl-carrier-protein]:NADP+ oxidoreductase (EC 1.1.1.100, 2.3.1.85, 2.3.1.86), encoded by AMLOPFJK_02951.
- Acetyl-CoA + Malonyl-acyl-carrierprotein- -> CoA + CO2 + Acetoacetyl-ACP in the cytosol. FabH (EC 2.3.1.180), encoded by AMLOPFJK_02947.
- Decanoyl-ACP + Malonyl-acyl-carrierprotein- -> CO2 + 3-oxododecanoyl-acp + ACP in the cytosol. Decanoyl-[acyl-carrier protein]:malonyl-[acyl-carrier-protein] C-acyltransferase (decarboxylating) (EC 2.3.1.179, 2.3.1.180, 2.3.1.41), encoded by AMLOPFJK_02950.
- NADP + D-3-Hydroxydodecanoyl-[acp] <-> NADPH + 3-oxododecanoyl-acp in the cytosol. (3R)-3-Hydroxydodecanoyl-[acyl-carrier-protein]:NADP+ oxidoreductase (EC 1.1.1.100, 2.3.1.85, 2.3.1.86), encoded by AMLOPFJK_02951.
- Dodecanoyl-ACP + Malonyl-acyl-carrierprotein- -> CO2 + 3-oxotetradecanoyl-acp + ACP in the cytosol. dodecanoyl-[acyl-carrier-protein]:malonyl-[acyl-carrier-protein] C-acyltransferase (decarboxylating) (EC 2.3.1.179, 2.3.1.180, 2.3.1.41), encoded by AMLOPFJK_02950.
- NADP + HMA <-> NADPH + 3-oxotetradecanoyl-acp in the cytosol. (3R)-3-Hydroxytetradecanoyl-[acyl-carrier-protein]:NADP+ oxidoreductase (EC 1.1.1.100, 2.3.1.85, 2.3.1.86), encoded by AMLOPFJK_02951.
- Myristoyl-ACP + Malonyl-acyl-carrierprotein- -> CO2 + 3-oxohexadecanoyl-acp + ACP in the cytosol. Tetradecanoyl-[acyl-carrier protein]:malonyl-[acyl-carrier-protein] C-acyltransferase (decarboxylating) (EC 2.3.1.179, 2.3.1.180, 2.3.1.41), encoded by AMLOPFJK_02950.
- NADP + R-3-hydroxypalmitoyl-acyl-carrierprotein- <-> NADPH + 3-oxohexadecanoyl-acp in the cytosol. (3R)-3-Hydroxypalmitoyl-[acyl-carrier-protein]:NADP+ oxidoreductase (EC 1.1.1.100, 2.3.1.85, 2.3.1.86), encoded by AMLOPFJK_02951.
- (R)-3-Hydroxybutanoyl-[acyl-carrier protein] <-> H2O + But-2-enoyl-[acyl-carrier protein] in the cytosol. (3R)-3-Hydroxybutanoyl-[acyl-carrier-protein] hydro-lyase (EC 4.2.1.58), encoded by AMLOPFJK_02949.
- NADH + 2 H+ + But-2-enoyl-[acyl-carrier protein] -> NAD + Butyryl-ACP in the cytosol. Butyryl-[acyl-carrier protein]:malonyl-CoA C-acyltransferase(decarboxylating, oxoacyl- and enoyl-reducing) (EC 1.3.1.9, 2.3.1.86), encoded by AMLOPFJK_02953.
- HMA <-> H2O + (2E)-Tetradecenoyl-[acp] in the cytosol. (3R)-3-Hydroxypalmitoyl-[acyl-carrier-protein] hydro-lyase (EC 2.3.1.85, 2.3.1.86, 4.2.1.59), encoded by AMLOPFJK_02949.
- NADH + 2 H+ + (2E)-Tetradecenoyl-[acp] -> NAD + Myristoyl-ACP in the cytosol. Tetradecanoyl-[acyl-carrier protein]:malonyl-CoA C-acyltransferase(decarboxylating, oxoacyl- and enoyl-reducing) (EC 1.3.1.9, 2.3.1.86), encoded by AMLOPFJK_02953.
- NADH + 2 H+ + (2E)-Decenoyl-[acp] -> NAD + Decanoyl-ACP in the cytosol. Decanoyl-[acyl-carrier protein]:malonyl-CoA C-acyltransferase(decarboxylating, oxoacyl- and enoyl-reducing) (EC 1.3.1.9, 2.3.1.86), encoded by AMLOPFJK_02953.
- D-3-Hydroxyhexanoyl-[acp] <-> H2O + (2E)-Hexenoyl-[acp] in the cytosol. (3R)-3-Hydroxybutanoyl-[acyl-carrier-protein] hydro-lyase (EC 2.3.1.85, 2.3.1.86, 4.2.1.58), encoded by AMLOPFJK_02949.
- NADH + H+ + (2E)-Hexenoyl-[acp] -> NAD + Hexanoyl-ACP in the cytosol. Hexanoyl-[acyl-carrier protein]:malonyl-CoA C-acyltransferase(decarboxylating, oxoacyl- and enoyl-reducing) (EC 1.3.1.9, 2.3.1.86), encoded by AMLOPFJK_02953.
- ATP + CoA + Palmitate -> PPi + AMP + H+ + Palmitoyl-CoA in the cytosol. Palmitate:CoA ligase (AMP-forming) (EC 6.2.1.3), encoded by AMLOPFJK_00960.
- D-3-Hydroxydodecanoyl-[acp] <-> H2O + (2E)-Dodecenoyl-[acp] in the cytosol. (3R)-3-Hydroxybutanoyl-[acyl-carrier-protein] hydro-lyase (EC 2.3.1.85, 2.3.1.86, 4.2.1.58), encoded by AMLOPFJK_02949.
- NADH + 2 H+ + (2E)-Dodecenoyl-[acp] -> NAD + Dodecanoyl-ACP in the cytosol. Dodecanoyl-[acyl-carrier protein]:malonyl-CoA C-acyltransferase(decarboxylating, oxoacyl- and enoyl-reducing) (EC 1.3.1.9, 2.3.1.86), encoded by AMLOPFJK_02953.
- ATP + Acetyl-CoA + H2CO3 -> ADP + Phosphate + H+ + Malonyl-CoA in the cytosol. Acetyl-CoA:carbon-dioxide ligase (ADP-forming) (EC 6.4.1.2), encoded by AMLOPFJK_01519 or AMLOPFJK_02948 or AMLOPFJK_01519 or AMLOPFJK_02948 or AMLOPFJK_01521.
- NADH + H+ + (2E)-Hexadecenoyl-[acp] -> NAD + hexadecanoyl-acp in the cytosol. Hexadecanoyl-[acyl-carrier protein]:malonyl-CoA C-acyltransferase(decarboxylating, oxoacyl- and enoyl-reducing) (EC 1.3.1.9, 2.3.1.86), encoded by AMLOPFJK_02953.